One subsystem of m9-EX_T4hcinnm_e:4.04Context_Model (extrevaro/e-merlin), a genome-scale metabolic model of Pseudomonas putida KT2440: 105 reactions and 9 genes.
The model file names no subsystems; reactions are grouped by the subsystem or pathway that their identifiers have in BiGG, VMH, KEGG or MetaCyc, so a group may be only a fragment of its pathway.

reaction | equation | compartment | EC | gene rule | PMID
R 3 Hydroxyacid Acyl CoA Synthetase  C160 | 3 Hydroxyhexadecanoic acid + ATP C10H12N5O13P3 + Coenzyme A -> 3 Hydroxyhexadecanoyl CoA + AMP C10H12N5O7P + Diphosphate | cytosol | - | PP_0763 or PP_4549 or PP_4550 | -
3 hydroxyacyl Coa dehydratase   3R  3 hydroxyhexadecanoyl CoA | 3 Hydroxyhexadecanoyl CoA <-> H2O + Trans-Hexadec-2-enoyl-CoA | cytosol | - | PP_4817 | -
Poly 3 hydroxyalkanoate depolymerase  C120 | C120 Medium chain length Polyhydroxyalkanoate + H2O -> Pre existent Polyhydroxyalkanoate granule + 3 Hydroxydodecanoic acid + H+ | cytosol | - | PP_5004 | -
Poly  3 hydroxyalkanoate  polymerase | Pre existent Polyhydroxyalkanoate granule + (R)-Hydroxydecanoyl-CoA -> C100 Medium chain length aliphatic Polyhydroxyalkanote + Coenzyme A | cytosol | - | PP_5003 or PP_5005 | -
Poly 3 hydroxyalkanoate depolymerase  C100 | C100 Medium chain length aliphatic Polyhydroxyalkanote + H2O -> Pre existent Polyhydroxyalkanoate granule + 3 hydroxydecanoic acid + H+ | cytosol | - | PP_5004 | -
Poly  3 hydroxyalkanoate  polymerase | Pre existent Polyhydroxyalkanoate granule + 3 Hydroxy 4Z decenoyl CoA -> C101 Medium chain length aliphatic Polyhydroxyalkanote + Coenzyme A | cytosol | - | PP_5003 or PP_5005 | -
Poly 3 hydroxyalkanoate depolymerase  C101 | C101 Medium chain length aliphatic Polyhydroxyalkanote + H2O -> Pre existent Polyhydroxyalkanoate granule + 3 Hydroxy 4Z decenic acid + H+ | cytosol | - | PP_5004 | -
Poly  3 hydroxyalkanoate  polymerase | Pre existent Polyhydroxyalkanoate granule + (R)-Hydroxyhexanoyl-CoA -> C60 Medium chain length aliphatic Polyhydroxyalkanoate + Coenzyme A | cytosol | - | PP_5003 or PP_5005 | -
Poly 3 hydroxyalkanoate depolymerase  C60 | C60 Medium chain length aliphatic Polyhydroxyalkanoate + H2O -> Pre existent Polyhydroxyalkanoate granule + 3 hydroxyhexanoic acid + H+ | cytosol | - | PP_5004 | -
Poly  3 hydroxyalkanoate  polymerase | Pre existent Polyhydroxyalkanoate granule + (R)-Hydroxyoctanoyl-CoA -> C80 Medium chain length aliphatic Polyhydroxyalkanoate + Coenzyme A | cytosol | - | PP_5003 or PP_5005 | -
Poly 3 hydroxyalkanoate depolymerase  C80 | C80 Medium chain length aliphatic Polyhydroxyalkanoate + H2O -> Pre existent Polyhydroxyalkanoate granule + 3 hydroxyoctanoic acid + H+ | cytosol | - | PP_5004 | -
Poly  3 hydroxyalkanoate  polymerase  R 3 Hydroxybutanoyl CoA | (R)-3-Hydroxybutyryl-CoA + Pre existent Polyhydroxyalkanoate granule -> C40 Medium chain length aliphatic Polyhydroxyalcanoate + Coenzyme A | cytosol | - | PP_5003 or PP_5005 | -
Poly 3 hydroxyalkanoate depolymerase  C40 | C40 Medium chain length aliphatic Polyhydroxyalcanoate + H2O -> Pre existent Polyhydroxyalkanoate granule + (R)-3-Hydroxybutanoate + H+ | cytosol | - | PP_5004 | -
Poly  3 hydroxyalkanoate  polymerase  R 3 Hydroxypentanoyl CoA | Pre existent Polyhydroxyalkanoate granule + 3 Hydroxpypentoyl CoA -> C50 Medium chain length aliphatic Polyhydroxyalkanoate + Coenzyme A | cytosol | - | PP_5003 or PP_5005 | -
Poly 3 hydroxyalkanoate depolymerase  C50 | C50 Medium chain length aliphatic Polyhydroxyalkanoate + H2O -> Pre existent Polyhydroxyalkanoate granule + 3 Hydroxypentanoic acid + H+ | cytosol | - | PP_5004 | -
Poly  3 hydroxyalkanoate  polymerase  R 3 Hydroxyheptanoyl CoA | Pre existent Polyhydroxyalkanoate granule + 3 Hydroxyheptanoyl CoA -> C70 Medium chain length aliphatic Polyhydroxyalkanoate + Coenzyme A | cytosol | - | PP_5003 or PP_5005 | -
Poly 3 hydroxyalkanoate depolymerase  C70 | C70 Medium chain length aliphatic Polyhydroxyalkanoate + H2O -> Pre existent Polyhydroxyalkanoate granule + 3 hydroxyheptanoic acid + H+ | cytosol | - | PP_5004 | -
Poly  3 hydroxyalkanoate  polymerase  R 3 Hydroxynonanoyl CoA | Pre existent Polyhydroxyalkanoate granule + 3 Hydroxynonanoyl CoA -> C90 Medium chain length aliphatic Polyhydroxyalkanoate + Coenzyme A | cytosol | - | PP_5003 or PP_5005 | -
Poly 3 hydroxyalkanoate depolymerase  C90 | C90 Medium chain length aliphatic Polyhydroxyalkanoate + H2O -> Pre existent Polyhydroxyalkanoate granule + 3 hydroxynonanoic acid + H+ | cytosol | - | PP_5004 | -
Poly  3 hydroxyalkanoate  polymerase  R 3 Hydroxyphenylpentanoyl CoA | Pre existent Polyhydroxyalkanoate granule + 3 Hydroxyphenylpentanoyl CoA -> C50 Medium chaing length phenyl Polyhydroxyalkanoate + Coenzyme A | cytosol | - | PP_5003 or PP_5005 | -
Poly 3 hydroxyalkanoate depolymerase  Phenyl C50 | C50 Medium chaing length phenyl Polyhydroxyalkanoate + H2O -> Pre existent Polyhydroxyalkanoate granule + 3 Hydroxy 5 phenylpentanoic acic + H+ | cytosol | - | PP_5004 | -
Poly  3 hydroxyalkanoate  polymerase  R 3 Hydroxyacetylthiobutanoyl CoA | Pre existent Polyhydroxyalkanoate granule + 3 Hydroxy 4 acetylthiobutanyl CoA -> C40 Medium chain length acetylthio Polyhydroxyalkanoate + Coenzyme A | cytosol | - | PP_5003 or PP_5005 | -
Poly 3 hydroxyalkanoate depolymerase  Acetylthio C40 | C40 Medium chain length acetylthio Polyhydroxyalkanoate + H2O -> Pre existent Polyhydroxyalkanoate granule + 3 Hydroxy 4 acetylthiobutanoic acid + H+ | cytosol | - | PP_5004 | -
Poly  3 hydroxyalkanoate  polymerase  R 3 Hydroxyacetylthiohexanoyl CoA | Pre existent Polyhydroxyalkanoate granule + 3 Hydroxy 6 acetylthiohexanoyl CoA -> C60 Medium chain length acetylthio Polyhydroxyalkanoate + Coenzyme A | cytosol | - | PP_5003 or PP_5005 | -
Poly 3 hydroxyalkanoate depolymerase  Acetylthio C60 | C60 Medium chain length acetylthio Polyhydroxyalkanoate + H2O -> Pre existent Polyhydroxyalkanoate granule + 3 Hydroxy 6acetylthiohexanoic acid + H+ | cytosol | - | PP_5004 | -
R 3 Hydroxyacid Acyl CoA Synthetase  Acetylthio C60 | 3 Hydroxy 6acetylthiohexanoic acid + ATP C10H12N5O13P3 + Coenzyme A -> 3 Hydroxy 6 acetylthiohexanoyl CoA + AMP C10H12N5O7P + Diphosphate | cytosol | - | PP_4549 or PP_4550 | -
3 hydroxyacyl Coa dehydratase   3R  3 hydroxy 6 acetylthiohexanoyl CoA | 3 Hydroxy 6 acetylthiohexanoyl CoA <-> 6 acetylthiohex 2 enoyl CoA + H2O | cytosol | - | PP_4552 or PP_4817 | -
R  Hydroxyacyl CoANADP oxidoreductase | 3 Oxo 6 acetylthiohexanoyl CoA + H+ + Nicotinamide adenine dinucleotide phosphate - reduced <-> 3 Hydroxy 6 acetylthiohexanoyl CoA + Nicotinamide adenine dinucleotide phosphate | cytosol | - | PP_1914 | -
R 3 Hydroxyacid Acyl CoA Synthetase  Acetylthio C40 | 3 Hydroxy 4 acetylthiobutanoic acid + ATP C10H12N5O13P3 + Coenzyme A -> 3 Hydroxy 4 acetylthiobutanyl CoA + AMP C10H12N5O7P + Diphosphate | cytosol | - | PP_4549 or PP_4550 | -
3 hydroxyacyl Coa dehydratase   3R  3 hydroxy 4 acetylthiobutanoyl CoA | 3 Hydroxy 4 acetylthiobutanyl CoA <-> 4 acetylthiobut 2 enoyl CoA + H2O | cytosol | - | PP_4817 | -
R 3 Hydroxyacid Acyl CoA Synthetase  Phenyl C50 | 3 Hydroxy 5 phenylpentanoic acic + ATP C10H12N5O13P3 + Coenzyme A -> 3 Hydroxyphenylpentanoyl CoA + AMP C10H12N5O7P + Diphosphate | cytosol | - | PP_4549 or PP_4550 | -
3 hydroxyacyl Coa dehydratase   3R  3 hydroxyphenylpentanoyl CoA | 3 Hydroxyphenylpentanoyl CoA <-> H2O + Phenyl pent 2 enoyl CoA | cytosol | - | PP_4552 or PP_4817 | -
R  Hydroxyacyl CoANADP oxidoreductase | 3 Oxophenylpentanoyl CoA + H+ + Nicotinamide adenine dinucleotide phosphate - reduced <-> 3 Hydroxyphenylpentanoyl CoA + Nicotinamide adenine dinucleotide phosphate | cytosol | - | PP_1914 | -
R 3 Hydroxyacid Acyl CoA Synthetase  C90 | 3 hydroxynonanoic acid + ATP C10H12N5O13P3 + Coenzyme A -> 3 Hydroxynonanoyl CoA + AMP C10H12N5O7P + Diphosphate | cytosol | - | PP_0763 or PP_4549 or PP_4550 | -
3 hydroxyacyl Coa dehydratase   3R  3 hydroxynonanoyl CoA | 3 Hydroxynonanoyl CoA <-> H2O + Nona 2 enoyl CoA | cytosol | - | PP_4552 or PP_4817 | -
3R  3 Hydroxyacyl CoANADP oxidoreductase | 3 Oxononanoyl CoA + H+ + Nicotinamide adenine dinucleotide phosphate - reduced <-> 3 Hydroxynonanoyl CoA + Nicotinamide adenine dinucleotide phosphate | cytosol | - | PP_1914 | -
R 3 Hydroxyacid Acyl CoA Synthetase  C70 | 3 hydroxyheptanoic acid + ATP C10H12N5O13P3 + Coenzyme A -> 3 Hydroxyheptanoyl CoA + AMP C10H12N5O7P + Diphosphate | cytosol | - | PP_0763 or PP_4549 or PP_4550 | -
3 hydroxyacyl Coa dehydratase   3R  3 hydroxyheptanoyl CoA | 3 Hydroxyheptanoyl CoA <-> H2O + Hep 2 enoyl CoA | cytosol | - | PP_4552 or PP_4817 | -
3R  3 Hydroxyacyl CoANADP oxidoreductase | 3 oxoheptanoyl CoA + H+ + Nicotinamide adenine dinucleotide phosphate - reduced <-> 3 Hydroxyheptanoyl CoA + Nicotinamide adenine dinucleotide phosphate | cytosol | - | PP_1914 | -
R 3 Hydroxyacid Acyl CoA Synthetase  C50 | 3 Hydroxypentanoic acid + ATP C10H12N5O13P3 + Coenzyme A -> 3 Hydroxpypentoyl CoA + AMP C10H12N5O7P + Diphosphate | cytosol | - | PP_0763 or PP_4549 or PP_4550 | -
3 hydroxyacyl Coa dehydratase   3R  3 hydroxypentanoyl CoA | 3 Hydroxpypentoyl CoA <-> H2O + Pent-2-enoyl-CoA | cytosol | - | PP_4552 or PP_4817 | -
R 3 Hydroxyacid Acyl CoA Synthetase  C40 | ATP C10H12N5O13P3 + (R)-3-Hydroxybutanoate + Coenzyme A -> (R)-3-Hydroxybutyryl-CoA + AMP C10H12N5O7P + Diphosphate | cytosol | - | PP_0763 or PP_4549 or PP_4550 | -
R 3 Hydroxyacid Acyl CoA Synthetase  C80 | 3 hydroxyoctanoic acid + ATP C10H12N5O13P3 + Coenzyme A -> (R)-Hydroxyoctanoyl-CoA + AMP C10H12N5O7P + Diphosphate | cytosol | - | PP_0763 or PP_4549 or PP_4550 | -
3 hydroxyacyl Coa dehydratase   3R  3 hydroxyoctanoyl CoA | (R)-Hydroxyoctanoyl-CoA <-> H2O + Trans-Oct-2-enoyl-CoA | cytosol | - | PP_4552 or PP_4817 | -
3R  3 Hydroxyacyl CoANADP oxidoreductase | 3-Oxooctanoyl-CoA + H+ + Nicotinamide adenine dinucleotide phosphate - reduced <-> (R)-Hydroxyoctanoyl-CoA + Nicotinamide adenine dinucleotide phosphate | cytosol | 1.1.1.36 | PP_1914 | -
R 3 Hydroxyacid Acyl CoA Synthetase  C60 | 3 hydroxyhexanoic acid + ATP C10H12N5O13P3 + Coenzyme A -> (R)-Hydroxyhexanoyl-CoA + AMP C10H12N5O7P + Diphosphate | cytosol | - | PP_0763 or PP_4549 or PP_4550 | -
3 hydroxyacyl Coa dehydratase   3R  3 hydroxyhexanoyl CoA | (R)-Hydroxyhexanoyl-CoA <-> H2O + Trans-Hex-2-enoyl-CoA | cytosol | - | PP_4552 or PP_4817 | -
3R  3 Hydroxyacyl CoANADP oxidoreductase | 3-Oxohexanoyl-CoA + H+ + Nicotinamide adenine dinucleotide phosphate - reduced <-> (R)-Hydroxyhexanoyl-CoA + Nicotinamide adenine dinucleotide phosphate | cytosol | 1.1.1.36 | PP_1914 | -
R 3 Hydroxyacid Acyl CoA Synthetase  C101 | 3 Hydroxy 4Z decenic acid + ATP C10H12N5O13P3 + Coenzyme A -> 3 Hydroxy 4Z decenoyl CoA + AMP C10H12N5O7P + Diphosphate | cytosol | - | PP_0763 or PP_4549 or PP_4550 | -
3 hydroxyacyl Coa dehydratase   R  3 hydroxy  4Z  decenyl CoA | 3 Hydroxy 4Z decenoyl CoA <-> 2 trans 4 cis decadienoyl CoA + H2O | cytosol | - | PP_4817 | -
3R  3 Hydroxyacyl CoANADP oxidoreductase | 3 oxo 4Z decenoyl CoA + H+ + Nicotinamide adenine dinucleotide phosphate - reduced <-> 3 Hydroxy 4Z decenoyl CoA + Nicotinamide adenine dinucleotide phosphate | cytosol | - | PP_1914 | -
R 3 Hydroxyacid Acyl CoA Synthetase  C100 | 3 hydroxydecanoic acid + ATP C10H12N5O13P3 + Coenzyme A -> (R)-Hydroxydecanoyl-CoA + AMP C10H12N5O7P + Diphosphate | cytosol | - | PP_0763 or PP_4549 or PP_4550 | -
3 hydroxyacyl Coa dehydratase   3R  3 hydroxydecanoyl CoA | (R)-Hydroxydecanoyl-CoA <-> Trans-Dec-2-enoyl-CoA + H2O | cytosol | - | PP_4817 | -
3R  3 Hydroxyacyl CoANADP oxidoreductase | 3-Oxodecanoyl-CoA + H+ + Nicotinamide adenine dinucleotide phosphate - reduced <-> (R)-Hydroxydecanoyl-CoA + Nicotinamide adenine dinucleotide phosphate | cytosol | 1.1.1.36 | PP_1914 | -
R 3 Hydroxyacid Acyl CoA Synthetase  C120 | 3 Hydroxydodecanoic acid + ATP C10H12N5O13P3 + Coenzyme A -> (R)-3-Hydroxydodecanoyl-CoA + AMP C10H12N5O7P + Diphosphate | cytosol | - | PP_0763 or PP_4549 or PP_4550 | -
3 hydroxyacyl Coa dehydratase   3R  3 hydroxydodecanoyl CoA | (R)-3-Hydroxydodecanoyl-CoA <-> Trans-Dodec-2-enoyl-CoA + H2O | cytosol | - | PP_4817 | -
R  Hydroxyacyl CoANADP oxidoreductase | 3-Oxododecanoyl-CoA + H+ + Nicotinamide adenine dinucleotide phosphate - reduced <-> (R)-3-Hydroxydodecanoyl-CoA + Nicotinamide adenine dinucleotide phosphate | cytosol | - | PP_1914 | -
Poly 3 hydroxyalkanoate depolymerase  C121 | C121 Medium chain length Polylydroxyalkanoate + H2O -> Pre existent Polyhydroxyalkanoate granule + 3 Hydroxydodecanoic 5 en acid + H+ | cytosol | - | PP_5004 | -
R 3 Hydroxyacid Acyl CoA Synthetase  C121 | 3 Hydroxydodecanoic 5 en acid + ATP C10H12N5O13P3 + Coenzyme A -> (R)-Hydroxydodecanoyl-5-en-CoA + AMP C10H12N5O7P + Diphosphate | cytosol | - | PP_0763 or PP_4549 or PP_4550 | -
3 hydroxyacyl Coa dehydratase   3R  3 hydroxy  5Z  dodedecenyl CoA | (R)-Hydroxydodecanoyl-5-en-CoA <-> Trans cis dodedeca 2 5 dienoyl CoA + H2O | cytosol | - | PP_4817 | -
R  Hydroxyacyl CoANADP oxidoreductase | 3 oxo 5Z dodedecenyl CoA + H+ + Nicotinamide adenine dinucleotide phosphate - reduced <-> (R)-Hydroxydodecanoyl-5-en-CoA + Nicotinamide adenine dinucleotide phosphate | cytosol | - | PP_1914 | -
Poly 3 hydroxyalkanoate depolymerase  C121d6 | C121d5 Medium chain length Polyhydroxyalkanoate + H2O -> Pre existent Polyhydroxyalkanoate granule + 3 Hydroxydodecanoic 6 en acid + H+ | cytosol | - | PP_5004 | -
R 3 Hydroxyacid Acyl CoA Synthetase  C121d6 | 3 Hydroxydodecanoic 6 en acid + ATP C10H12N5O13P3 + Coenzyme A -> 3 hydroxy 6Z dodedecenyl CoA + AMP C10H12N5O7P + Diphosphate | cytosol | - | PP_0763 or PP_4549 or PP_4550 | -
3 hydroxyacyl Coa dehydratase   R  3 hydroxy  6Z  dodedecenyl CoA | 3 hydroxy 6Z dodedecenyl CoA <-> Trans cis dodedec 2 6 dienoyl CoA + H2O | cytosol | - | PP_4817 | -
R  Hydroxyacyl CoANADP oxidoreductase | 3 oxo 6Z dodedecenyl CoA + H+ + Nicotinamide adenine dinucleotide phosphate - reduced <-> 3 hydroxy 6Z dodedecenyl CoA + Nicotinamide adenine dinucleotide phosphate | cytosol | - | PP_1914 | -
Poly 3 hydroxyalkanoate depolymerase  C140 | C140 Medium chain length Polylydroxyalkanoate + H2O -> Pre existent Polyhydroxyalkanoate granule + 3 Hydroxytetradecanoic acid + H+ | cytosol | - | PP_5004 | -
R 3 Hydroxyacid Acyl CoA Synthetase  C140 | 3 Hydroxytetradecanoic acid + ATP C10H12N5O13P3 + Coenzyme A -> (R)-3-hydroxytetradecanoyl-coa + AMP C10H12N5O7P + Diphosphate | cytosol | - | PP_0763 or PP_4549 or PP_4550 | -
3 hydroxyacyl Coa dehydratase   3R  3 hydroxytetradecanoyl CoA | (R)-3-hydroxytetradecanoyl-coa <-> H2O + Trans-Tetradec-2-enoyl-CoA | cytosol | - | PP_4817 | -
3R  3 Hydroxyacyl CoANADP oxidoreductase | 3-Oxotetradecanoyl-CoA + H+ + Nicotinamide adenine dinucleotide phosphate - reduced <-> (R)-3-hydroxytetradecanoyl-coa + Nicotinamide adenine dinucleotide phosphate | cytosol | 1.1.1.36 | PP_1914 | -
Poly 3 hydroxyalkanoate depolymerase  C141 | C141 Medium chain length Polyhydroxyalkanoate + H2O -> Pre existent Polyhydroxyalkanoate granule + 3 hydroxy cis myristol 7 en + H+ | cytosol | - | PP_5004 | -
R 3 Hydroxyacid Acyl CoA Synthetase  C141 | 3 hydroxy cis myristol 7 en + ATP C10H12N5O13P3 + Coenzyme A -> (R)-3-hydroxy-cis-myristol-7-eoyl-CoA + AMP C10H12N5O7P + Diphosphate | cytosol | - | PP_0763 or PP_4549 or PP_4550 | -
3 hydroxyacyl Coa dehydratase   3R  3 hydroxy  7Z  tetradecenyl CoA | (R)-3-hydroxy-cis-myristol-7-eoyl-CoA <-> H2O + Trans cis tetradeca 2 7 dienoyl CoA | cytosol | - | PP_4817 | -
R  Hydroxyacyl CoANADP oxidoreductase | 3 oxo 7Z tetradecenyl CoA + H+ + Nicotinamide adenine dinucleotide phosphate - reduced <-> (R)-3-hydroxy-cis-myristol-7-eoyl-CoA + Nicotinamide adenine dinucleotide phosphate | cytosol | - | PP_1914 | -
Poly 3 hydroxyalkanoate depolymerase  C141 | C141 Medium chain length Polyhydroxyalkanoate cis 5 + H2O -> Pre existent Polyhydroxyalkanoate granule + 3 hydroxy 5Z tetradecenic acid + H+ | cytosol | - | PP_5004 | -
R 3 Hydroxyacid Acyl CoA Synthetase  C141 | 3 hydroxy 5Z tetradecenic acid + ATP C10H12N5O13P3 + Coenzyme A -> 3 hydroxy 5Z tetradecenyl CoA + AMP C10H12N5O7P + Diphosphate | cytosol | - | PP_0763 or PP_4549 or PP_4550 | -
3 hydroxyacyl Coa dehydratase   3R  3 hydroxy  5Z  tetradecenyl CoA | 3 hydroxy 5Z tetradecenyl CoA <-> H2O + Trans cis tetradeca 2 5 dienoyl CoA | cytosol | - | PP_4817 | -
R  Hydroxyacyl CoANADP oxidoreductase | 3 oxo 5Z tetradecenyl CoA + H+ + Nicotinamide adenine dinucleotide phosphate - reduced <-> 3 hydroxy 5Z tetradecenyl CoA + Nicotinamide adenine dinucleotide phosphate | cytosol | - | PP_1914 | -
Poly 3 hydroxyalkanoate depolymerase  C142 | C142 Medium chain length Polyhydroxyalkanoate + H2O -> Pre existent Polyhydroxyalkanoate granule + 3 hydroxy 5Z 8Z tetradecedienic acid + H+ | cytosol | - | PP_5004 | -
R 3 Hydroxyacid Acyl CoA Synthetase  C142 | 3 hydroxy 5Z 8Z tetradecedienic acid + ATP C10H12N5O13P3 + Coenzyme A -> 3 hydroxy 5Z 8Z tetradecedienyl CoA + AMP C10H12N5O7P + Diphosphate | cytosol | - | PP_0763 or PP_4549 or PP_4550 | -
3 hydroxyacyl Coa dehydratase   3R  3 hydroxy 5Z 8Z  tetradecedienyl CoA | 3 hydroxy 5Z 8Z tetradecedienyl CoA <-> H2O + Trans cis cis tetradec 2 5 8 trienoyl CoA | cytosol | - | PP_4817 | -
R  Hydroxyacyl CoANADP oxidoreductase | 3 oxo 5Z 8Z tetradec dienyl CoA + H+ + Nicotinamide adenine dinucleotide phosphate - reduced <-> 3 hydroxy 5Z 8Z tetradecedienyl CoA + Nicotinamide adenine dinucleotide phosphate | cytosol | - | PP_1914 | -
Poly 3 hydroxyalkanoate depolymerase  Phenyl C100 | C100 Medium chain length phenyl Polyhydroxyalkanoate + H2O -> Pre existent Polyhydroxyalkanoate granule + 3 Hydroxy 10 phenyldecanoic acid + H+ | cytosol | - | PP_5004 | -
R 3 Hydroxyacid Acyl CoA Synthetase  Phenyl C100 | 3 Hydroxy 10 phenyldecanoic acid + ATP C10H12N5O13P3 + Coenzyme A -> 3 Hydroxyphenyldecanoyl CoA + AMP C10H12N5O7P + Diphosphate | cytosol | - | PP_4549 or PP_4550 | -
3 hydroxyacyl Coa dehydratase   3R  3 hydroxyphenyldecanoyl CoA | 3 Hydroxyphenyldecanoyl CoA <-> H2O + Phenyl deca 2 enoyl CoA | cytosol | - | PP_4817 | -
R  Hydroxyacyl CoANADP oxidoreductase | 3 Oxophenyldecanoyl CoA + H+ + Nicotinamide adenine dinucleotide phosphate - reduced <-> 3 Hydroxyphenyldecanoyl CoA + Nicotinamide adenine dinucleotide phosphate | cytosol | - | PP_1914 | -
Poly 3 hydroxyalkanoate depolymerase  Phenyl C40 | C40 Medium chain length phenyl Polyhydroxyalkanoate + H2O -> Pre existent Polyhydroxyalkanoate granule + 3 Hydroxyphenylbutanoic acid + H+ | cytosol | - | PP_5004 | -
R 3 Hydroxyacid Acyl CoA Synthetase  Phenyl C40 | 3 Hydroxyphenylbutanoic acid + ATP C10H12N5O13P3 + Coenzyme A -> 3 Hydroxyphenylbutanoyl CoA + AMP C10H12N5O7P + Diphosphate | cytosol | - | PP_4549 or PP_4550 | -
3 hydroxyacyl Coa dehydratase   3R  3 hydroxyphenylbutanoyl CoA | 3 Hydroxyphenylbutanoyl CoA <-> H2O + 4 Phenyl but 2 enoyl CoA | cytosol | - | PP_4817 | -
R  Hydroxyacyl CoANADP oxidoreductase | 3 Oxophenylbutanoyl CoA + H+ + Nicotinamide adenine dinucleotide phosphate - reduced <-> 3 Hydroxyphenylbutanoyl CoA + Nicotinamide adenine dinucleotide phosphate | cytosol | - | PP_1914 | -
Poly 3 hydroxyalkanoate depolymerase  Phenyl C60 | C60 Medium chaing length phenyl Polyhydroxyalkanoate + H2O -> Pre existent Polyhydroxyalkanoate granule + 3 Hydroxy 6 phenylhexanoic acid + H+ | cytosol | - | PP_5004 | -
R 3 Hydroxyacid Acyl CoA Synthetase  Phenyl C60 | 3 Hydroxy 6 phenylhexanoic acid + ATP C10H12N5O13P3 + Coenzyme A -> 3 Hydroxyphenylhexanoyl CoA + AMP C10H12N5O7P + Diphosphate | cytosol | - | PP_4549 or PP_4550 | -
3 hydroxyacyl Coa dehydratase   3R  3 hydroxyphenylhexanoyl CoA | 3 Hydroxyphenylhexanoyl CoA <-> H2O + Phenyl hexa 2 enoyl CoA | cytosol | - | PP_4552 or PP_4817 | -
R  Hydroxyacyl CoANADP oxidoreductase | 3 Oxophenylhexanoyl CoA + H+ + Nicotinamide adenine dinucleotide phosphate - reduced <-> 3 Hydroxyphenylhexanoyl CoA + Nicotinamide adenine dinucleotide phosphate | cytosol | - | PP_1914 | -
Poly 3 hydroxyalkanoate depolymerase  Phenyl C70 | C70 Medium chain length phenyl Polyhydroxyalkanoate + H2O -> Pre existent Polyhydroxyalkanoate granule + 3 Hydroxy 7 phenylheptanoic acid + H+ | cytosol | - | PP_5004 | -
R 3 Hydroxyacid Acyl CoA Synthetase  Phenyl C70 | 3 Hydroxy 7 phenylheptanoic acid + ATP C10H12N5O13P3 + Coenzyme A -> 3 Hydroxyphenylheptanoyl CoA + AMP C10H12N5O7P + Diphosphate | cytosol | - | PP_4549 or PP_4550 | -
3 hydroxyacyl Coa dehydratase   3R  3 hydroxyphenylheptanoyl CoA | 3 Hydroxyphenylheptanoyl CoA <-> H2O + Phenyl hepta 2 enoyl CoA | cytosol | - | PP_4552 or PP_4817 | -
R  Hydroxyacyl CoANADP oxidoreductase | 3 Oxophenylheptanoyl CoA + H+ + Nicotinamide adenine dinucleotide phosphate - reduced <-> 3 Hydroxyphenylheptanoyl CoA + Nicotinamide adenine dinucleotide phosphate | cytosol | - | PP_1914 | -
Poly 3 hydroxyalkanoate depolymerase  Phenyl C80 | C80 Medium chain length phenyl Polyhydroxyalkanoate + H2O -> Pre existent Polyhydroxyalkanoate granule + 3 Hydroxy 8 phenyloctanoic acid + H+ | cytosol | - | PP_5004 | -
R 3 Hydroxyacid Acyl CoA Synthetase  Phenyl C80 | 3 Hydroxy 8 phenyloctanoic acid + ATP C10H12N5O13P3 + Coenzyme A -> 3 Hydroxyphenyloctanoyl CoA + AMP C10H12N5O7P + Diphosphate | cytosol | - | PP_4549 or PP_4550 | -
3 hydroxyacyl Coa dehydratase   3R  3 hydroxyphenyloctanoyl CoA | 3 Hydroxyphenyloctanoyl CoA <-> H2O + Phenyl octa 2 enoyl CoA | cytosol | - | PP_4552 or PP_4817 | -
R  Hydroxyacyl CoANADP oxidoreductase | 3 Oxophenyloctanoyl CoA + H+ + Nicotinamide adenine dinucleotide phosphate - reduced <-> 3 Hydroxyphenyloctanoyl CoA + Nicotinamide adenine dinucleotide phosphate | cytosol | - | PP_1914 | -
Poly 3 hydroxyalkanoate depolymerase  Phenyl C90 | C90 Medium chain length phenyl Polyhydroxyalkanoate + H2O -> Pre existent Polyhydroxyalkanoate granule + 3 Hydroxy 9 phenylnonanoic acid + H+ | cytosol | - | PP_5004 | -
R 3 Hydroxyacid Acyl CoA Synthetase  Phenyl C90 | 3 Hydroxy 9 phenylnonanoic acid + ATP C10H12N5O13P3 + Coenzyme A -> 3 Hydroxyphenylnonanoyl CoA + AMP C10H12N5O7P + Diphosphate | cytosol | - | PP_4549 or PP_4550 | -
3 hydroxyacyl Coa dehydratase   3R  3 hydroxyphenylnonanoyl CoA | 3 Hydroxyphenylnonanoyl CoA <-> H2O + Phenyl nona 2 enoyl CoA | cytosol | - | PP_4552 or PP_4817 | -
R  Hydroxyacyl CoANADP oxidoreductase | 3 Oxophenylnonanoyl CoA + H+ + Nicotinamide adenine dinucleotide phosphate - reduced <-> 3 Hydroxyphenylnonanoyl CoA + Nicotinamide adenine dinucleotide phosphate | cytosol | - | PP_1914 | -

Subsystem: PHAs Metabolism